One subsystem of Path2Models BMID000000141680, a genome-scale metabolic model of Magnetospirillum magneticum (strain AMB-1 / ATCC 700264): 10 reactions and 20 genes.
The model assigns no subsystems; reactions are grouped by the KEGG pathway of their KEGG reaction, so a group may be only a fragment of its pathway. Arrows are two-way because the pipeline did not curate directions.

1. 5,10-Methylenetetrahydrofolate:glycine hydroxymethyltransferase, EC 2.1.2.1
   (6R)-5,10-methylenetetrahydrofolate + H2O + glycine <=> L-serine + (6S)-5,6,7,8-tetrahydrofolate  (intracellular)
   Genes: amb2339 or amb0766 or MetaCyc_GJNU_2366_MONOMER

2. (5-Glutamyl)-peptide:amino-acid 5-glutamyltransferase, EC 2.3.2.2
   H2O + gamma-Glutamyl-beta-cyanoalanine <=> H(+) + 3-cyano-L-alaninate + L-glutamate  (intracellular)
   Genes: amb4309

3. gamma-Glutamyl-beta-aminopropiononitrile amidohydrolase, EC 2.3.2.2
   H2O + gamma-glutamyl-beta-aminopropiononitrile <=> β-aminopropionitrile + L-glutamate  (intracellular)
   Genes: amb4309

4. RXN-5341.c, EC 3.2.1.21
   H2O + linamarin <=> beta-D-glucose + 2-hydroxy-2-methylpropanenitrile  (intracellular)
   Genes: amb0219 or amb2230 or MetaCyc_GJNU_220_MONOMER or MetaCyc_GJNU_2255_MONOMER

5. RXN-9674.c, EC 3.2.1.21
   beta-D-glucose + (2R)-2-hydroxy-2-methylbutanenitrile <=> lotaustralin + H2O  (intracellular)
   Genes: amb0219 or amb2230 or MetaCyc_GJNU_220_MONOMER or MetaCyc_GJNU_2255_MONOMER

6. RXN-9588.c, EC 3.2.1.-, 3.2.1.21
   H2O + dhurrin <=> beta-D-glucose + (S)-4-hydroxymandelonitrile  (intracellular)
   Genes: amb0219 or amb2230

7. amygdalin beta-glucosidase, EC 3.2.1.117, 3.2.1.21
   H2O + (R)-amygdalin <=> (R)-prunasin + D-glucopyranose  (intracellular)
   Genes: amb0219 or amb2230

8. (R)-Prunasin beta-D-glucohydrolase, EC 3.2.1.118, 3.2.1.21
   H2O + (R)-prunasin <=> mandelonitrile + D-glucopyranose  (intracellular)
   Genes: amb0219 or amb2230

9. L-aspartate:ammonia ligase (AMP-forming), EC 6.3.1.1, 6.3.5.4
   H(+) + diphosphate(3-) + AMP + L-asparagine zwitterion <=> NH4(+) + ATP + L-aspartate(1-)  (intracellular)
   Genes: amb0042 or amb0105 or amb0119 or amb1266 or amb1462 or amb4020 or MetaCyc_GJNU_43_MONOMER or MetaCyc_GJNU_106_MONOMER or MetaCyc_GJNU_120_MONOMER or MetaCyc_GJNU_1282_MONOMER or MetaCyc_GJNU_1478_MONOMER or MetaCyc_GJNU_4068_MONOMER

10. L-Asparagine amidohydrolase, EC 3.5.1.1, 3.5.1.38, 3.5.5.4
   NH4(+) + L-aspartate(1-) <=> L-asparagine zwitterion + H2O  (intracellular)
   Genes: amb0042 or amb0105 or amb0119 or amb1266 or amb1462 or amb4020

Genes: amb2339, amb0766, MetaCyc_GJNU_2366_MONOMER, amb4309, amb0219, amb2230, MetaCyc_GJNU_220_MONOMER, MetaCyc_GJNU_2255_MONOMER, amb0042, amb0105, amb0119, amb1266, amb1462, amb4020, MetaCyc_GJNU_43_MONOMER, MetaCyc_GJNU_106_MONOMER, MetaCyc_GJNU_120_MONOMER, MetaCyc_GJNU_1282_MONOMER, MetaCyc_GJNU_1478_MONOMER, MetaCyc_GJNU_4068_MONOMER

Subsystem: Cyanoamino acid metabolism